One subsystem of modelPP_galactosidase (edkerk/pcSecYeastSpecies), a genome-scale metabolic model of Komagataella phaffii GS115: 6212 reactions and 186 genes (part 12 of 29).
The model file names no subsystems; reactions are grouped by the subsystem or pathway that their identifiers have in BiGG, VMH, KEGG or MetaCyc, so a group may be only a fragment of its pathway.

2564. PAS_chr2-1_0419_Signal peptidase
   H2O [cytoplasm] + PAS_chr2-1_0419_translocate_3 [cytoplasm] → PAS_chr2-1_0419 [endoplasmic reticulum] + PAS_chr2-1_0419_sp [endoplasmic reticulum]

2565. PAS_chr2-1_0419_export sp to cytosol
   PAS_chr2-1_0419_sp [endoplasmic reticulum] → PAS_chr2-1_0419_sp [cytoplasm]

2566. PAS_chr2-1_0419_OG_M1_M9_Survaliancecplx formation of misfoled protein_Yos9p_Hrd1p_Hrd3p
   8 Ubiquitin_for_Transfer [cytoplasm] + PAS_chr2-1_0419_OG_M1_M9_misf_G5 [endoplasmic reticulum] → 8 Ubiquitin [cytoplasm] + PAS_chr2-1_0419_OG_M1_M9_misf_G6 [cytoplasm]

2567. PAS chr2-1 0419 OG M1 M9 ERAD sec Dsk2p Rad23p Png1p Uba1p complex
   PAS_chr2-1_0419_OG_M1_M9_misf_G6 [cytoplasm] → 4 N-Acetyl-D-glucosamine 1-phosphate [cytoplasm] + 15 D-Mannose [endoplasmic reticulum] + PAS_chr2-1_0419_misfolding [cytoplasm]

2568. PAS_chr2-1_0419_OG_M1_M8_COPII_common_ERGLA_Sec12p_Sar1p_Sec23p_Sec24p_Erv29p COPII formation
   PAS_chr2-1_0419_OG_M1_M8_COP_coated [endoplasmic reticulum] → PAS_chr2-1_0419_OG_M1_M8_COP_coated [cytoplasm]

2569. PAS_chr2-1_0419_OG_M1_M8_COPII_common_ERGLA_Ypt1p_Uso1p_bug1p_Bet3p_Bet5p_Trs20p_Trs23p_Trs31p_Trs33p COPII fusion
   H2O [cytoplasm] + GTP [cytoplasm] + PAS_chr2-1_0419_OG_M1_M8_COP_coated [cytoplasm] → H+ [cytoplasm] + Phosphate [cytoplasm] + GDP [cytoplasm] + PAS_chr2-1_0419_OG_M1_M8 [Golgi]

2570. PAS chr2-1 0419 OG M1 M8 GNG G4 GOG G1 mature transportFromGolgiToOthercompartment
   PAS_chr2-1_0419_OG_M1_M8_GNG_G4_GOG_G1_mature [Golgi] → PAS_chr2-1_0419_folding [mitochondrion]

2571. NADtm_no_1_fwd_complex_formation
   PAS_chr2-1_0419_folding [mitochondrion] → NADtm_no_1_fwd_complex [cytoplasm]

2572. NADtm_no_1_rvs_complex_formation
   PAS_chr2-1_0419_folding [mitochondrion] → NADtm_no_1_rvs_complex [cytoplasm]

2573. PAS_chr2-1_0423_Post_translation_PSTA_sec_BIP_NEFS_complex
   11 H2O [cytoplasm] + 11 ATP [cytoplasm] + PAS_chr2-1_0423_translocate_3 [cytoplasm] → 11 H+ [cytoplasm] + 11 Phosphate [cytoplasm] + 11 ADP [cytoplasm] + PAS_chr2-1_0423 [endoplasmic reticulum]

2574. PAS_chr2-1_0423_Signal peptidase
   H2O [cytoplasm] + PAS_chr2-1_0423_translocate_3 [cytoplasm] → PAS_chr2-1_0423 [endoplasmic reticulum] + PAS_chr2-1_0423_sp [endoplasmic reticulum]

2575. PAS_chr2-1_0423_export sp to cytosol
   PAS_chr2-1_0423_sp [endoplasmic reticulum] → PAS_chr2-1_0423_sp [cytoplasm]

2576. PAS_chr2-1_0423_ERADM_sec_Sbh1p_Sss1p_Ssh1p_Cdc48p_Ubx2p_Ufd1p_Npl4p_complex
   8 Ubiquitin_for_Transfer [cytoplasm] + PAS_chr2-1_0423_misf_G5 [endoplasmic reticulum] → 8 Ubiquitin [cytoplasm] + PAS_chr2-1_0423_misf_G6 [cytoplasm]

2577. PAS_chr2-1_0423_COPII_common_ERGLA_Sec12p_Sar1p_Sec23p_Sec24p_Erv29p COPII formation
   PAS_chr2-1_0423_COP_coated [endoplasmic reticulum] → PAS_chr2-1_0423_COP_coated [cytoplasm]

2578. PAS_chr2-1_0423_COPII_common_ERGLA_Ypt1p_Uso1p_bug1p_Bet3p_Bet5p_Trs20p_Trs23p_Trs31p_Trs33p COPII fusion
   H2O [cytoplasm] + GTP [cytoplasm] + PAS_chr2-1_0423_COP_coated [cytoplasm] → H+ [cytoplasm] + Phosphate [cytoplasm] + GDP [cytoplasm] + PAS_chr2-1_0423 [Golgi]

2579. PAS chr2-1 0423 mature GLER COPI formation Arf1p Gea2p Rer1p Erd2p Cop1p Sec26p Sec27p Sec21p Ret2p Sec28p Ret3p
   2 H2O [cytoplasm] + 2 GTP [cytoplasm] + PAS_chr2-1_0423_mature [Golgi] → 2 H+ [cytoplasm] + 2 Phosphate [cytoplasm] + 2 GDP [cytoplasm] + PAS_chr2-1_0423_mature_COPI_G1 [cytoplasm]

2580. PAS chr2-1 0423 mature GLER COPI uncoating and fission Rer1p Ret2p Cop1p Sec27p Sec21p Bet1p
   PAS_chr2-1_0423_mature_COPI_G1 [cytoplasm] → PAS_chr2-1_0423_mature [endoplasmic reticulum]

2581. PAS_chr2-1_0423_mature_GLER3_final demand
   PAS_chr2-1_0423_mature [endoplasmic reticulum] → PAS_chr2-1_0423_folding [endoplasmic reticulum membrane]

2582. PAS_chr2-1_0454 Signal peptidase
   H2O [cytoplasm] + PAS_chr2-1_0454_translocate_3 [cytoplasm] → PAS_chr2-1_0454 [endoplasmic reticulum] + PAS_chr2-1_0454_sp [endoplasmic reticulum]

2583. PAS_chr2-1_0454_export sp to cytosol
   PAS_chr2-1_0454_sp [endoplasmic reticulum] → PAS_chr2-1_0454_sp [cytoplasm]

2584. PAS_chr2-1_0454_Survaliancecplx formation of misfoled protein_Yos9p_Hrd1p_Hrd3p
   8 Ubiquitin_for_Transfer [cytoplasm] + PAS_chr2-1_0454_misf_G5 [endoplasmic reticulum] → 8 Ubiquitin [cytoplasm] + PAS_chr2-1_0454_misf_G6 [cytoplasm]

2585. PAS_chr2-1_0454_COPII_common_ERGLA_Sec12p_Sar1p_Sec23p_Sec24p_Erv29p COPII formation
   PAS_chr2-1_0454_COP_coated [endoplasmic reticulum] → PAS_chr2-1_0454_COP_coated [cytoplasm]

2586. PAS_chr2-1_0454_COPII_common_ERGLA_Ypt1p_Uso1p_Bet3p_Bet5p_Trs20p_Trs23p_Trs31p_Trs33p COPII fusion
   H2O [cytoplasm] + GTP [cytoplasm] + PAS_chr2-1_0454_COP_coated [cytoplasm] → H+ [cytoplasm] + Phosphate [cytoplasm] + GDP [cytoplasm] + PAS_chr2-1_0454 [Golgi]

2587. PAS chr2-1 0454 mature HDSVI Arf1p Pep12p Swa2p Chc1p Clc1p Apl4p Apl2p Apm1p Aps1p
   H2O [cytoplasm] + GTP [cytoplasm] + PAS_chr2-1_0454_mature [Golgi] → H+ [cytoplasm] + Phosphate [cytoplasm] + GDP [cytoplasm] + PAS_chr2-1_0454_mature [cell envelope]

2588. PAS chr2-1 0454 mature HDSVII Vps1p Chc1p Clc1p
   H2O [cytoplasm] + GTP [cytoplasm] + PAS_chr2-1_0454_mature [cell envelope] → H+ [cytoplasm] + Phosphate [cytoplasm] + GDP [cytoplasm] + PAS_chr2-1_0454_folding [extracellular]

2589. 13BGHe_no_1_fwd_complex_formation
   PAS_chr2-1_0454_folding [extracellular] → 13BGHe_no_1_fwd_complex [cytoplasm]

2590. 13BGH_no_2_fwd_complex_formation
   PAS_chr2-1_0454_folding [extracellular] → 13BGH_no_2_fwd_complex [cytoplasm]

2591. Importing PAS_chr2-1_0456 into m
   PAS_chr2-1_0456_peptide [cytoplasm] → PAS_chr2-1_0456_peptide [mitochondrion]

2592. export PAS_chr2-1_0456 subunit from m
   PAS_chr2-1_0456_subunit [mitochondrion] → PAS_chr2-1_0456_subunit [cytoplasm]

2593. export PAS_chr2-1_0456 subunit from m
   PAS_chr2-1_0456_subunit [mitochondrion] → PAS_chr2-1_0456_subunit [cytoplasm]

2594. PAS_chr2-1_0466_Post_translation_PSTA_sec_BIP_NEFS_complex
   17 H2O [cytoplasm] + 17 ATP [cytoplasm] + PAS_chr2-1_0466_translocate_3 [cytoplasm] → 17 H+ [cytoplasm] + 17 Phosphate [cytoplasm] + 17 ADP [cytoplasm] + PAS_chr2-1_0466 [endoplasmic reticulum]

2595. PAS_chr2-1_0466_Signal peptidase
   H2O [cytoplasm] + PAS_chr2-1_0466_translocate_3 [cytoplasm] → PAS_chr2-1_0466 [endoplasmic reticulum] + PAS_chr2-1_0466_sp [endoplasmic reticulum]

2596. PAS_chr2-1_0466_export sp to cytosol
   PAS_chr2-1_0466_sp [endoplasmic reticulum] → PAS_chr2-1_0466_sp [cytoplasm]

2597. PAS_chr2-1_0466_M9_Survaliancecplx formation of misfoled protein_Yos9p_Hrd1p_Hrd3p
   8 Ubiquitin_for_Transfer [cytoplasm] + PAS_chr2-1_0466_M9_misf_G5 [endoplasmic reticulum] → 8 Ubiquitin [cytoplasm] + PAS_chr2-1_0466_M9_misf_G6 [cytoplasm]

2598. PAS chr2-1 0466 M9 ERAD sec Dsk2p Rad23p Png1p Uba1p complex
   PAS_chr2-1_0466_M9_misf_G6 [cytoplasm] → 2 N-Acetyl-D-glucosamine 1-phosphate [cytoplasm] + 7 D-Mannose [endoplasmic reticulum] + PAS_chr2-1_0466_misfolding [cytoplasm]

2599. PAS_chr2-1_0466_M8_COPII_common_ERGLA_Sec12p_Sar1p_Sec23p_Sec24p_Erv29p COPII formation
   PAS_chr2-1_0466_M8_COP_coated [endoplasmic reticulum] → PAS_chr2-1_0466_M8_COP_coated [cytoplasm]

2600. PAS_chr2-1_0466_M8_COPII_common_ERGLA_Ypt1p_Uso1p_bug1p_Bet3p_Bet5p_Trs20p_Trs23p_Trs31p_Trs33p COPII fusion
   H2O [cytoplasm] + GTP [cytoplasm] + PAS_chr2-1_0466_M8_COP_coated [cytoplasm] → H+ [cytoplasm] + Phosphate [cytoplasm] + GDP [cytoplasm] + PAS_chr2-1_0466_M8 [Golgi]

2601. PAS chr2-1 0466 M8 GNG G4 mature LDSV Arf1p Sec3p Sec5p Sec6p Sec8p Sec10p Sec15p Exo70p Exo84p Sec4p Chc1p Clc1p
   H2O [cytoplasm] + GTP [cytoplasm] + PAS_chr2-1_0466_M8_GNG_G4_mature [Golgi] → H+ [cytoplasm] + Phosphate [cytoplasm] + GDP [cytoplasm] + PAS_chr2-1_0466_folding [cell envelope]

2602. pla2_2e_no_2_fwd_complex_formation
   PAS_chr2-1_0466_folding [cell envelope] → pla2_2e_no_2_fwd_complex [cytoplasm]

2603. pla2_2_no_2_fwd_complex_formation
   PAS_chr2-1_0466_folding [cell envelope] → pla2_2_no_2_fwd_complex [cytoplasm]

2604. TAGL_PP_no_4_fwd_complex_formation
   PAS_chr2-1_0466_folding [cell envelope] → TAGL_PP_no_4_fwd_complex [cytoplasm]

2605. PAS_chr2-1_0489_Post_translation_PSTA_sec_BIP_NEFS_complex
   14 H2O [cytoplasm] + 14 ATP [cytoplasm] + PAS_chr2-1_0489_translocate_3 [cytoplasm] → 14 H+ [cytoplasm] + 14 Phosphate [cytoplasm] + 14 ADP [cytoplasm] + PAS_chr2-1_0489 [endoplasmic reticulum]

2606. PAS_chr2-1_0489_Signal peptidase
   H2O [cytoplasm] + PAS_chr2-1_0489_translocate_3 [cytoplasm] → PAS_chr2-1_0489 [endoplasmic reticulum] + PAS_chr2-1_0489_sp [endoplasmic reticulum]

2607. PAS_chr2-1_0489_export sp to cytosol
   PAS_chr2-1_0489_sp [endoplasmic reticulum] → PAS_chr2-1_0489_sp [cytoplasm]

2608. PAS_chr2-1_0489_OG_M1_M9_Survaliancecplx formation of misfoled protein_Yos9p_Hrd1p_Hrd3p
   8 Ubiquitin_for_Transfer [cytoplasm] + PAS_chr2-1_0489_OG_M1_M9_misf_G5 [endoplasmic reticulum] → 8 Ubiquitin [cytoplasm] + PAS_chr2-1_0489_OG_M1_M9_misf_G6 [cytoplasm]

2609. PAS chr2-1 0489 OG M1 M9 ERAD sec Dsk2p Rad23p Png1p Uba1p complex
   PAS_chr2-1_0489_OG_M1_M9_misf_G6 [cytoplasm] → 2 N-Acetyl-D-glucosamine 1-phosphate [cytoplasm] + 8 D-Mannose [endoplasmic reticulum] + PAS_chr2-1_0489_misfolding [cytoplasm]

2610. PAS_chr2-1_0489_OG_M1_M8_COPII_common_ERGLA_Sec12p_Sar1p_Sec23p_Sec24p_Erv29p COPII formation
   PAS_chr2-1_0489_OG_M1_M8_COP_coated [endoplasmic reticulum] → PAS_chr2-1_0489_OG_M1_M8_COP_coated [cytoplasm]

2611. PAS_chr2-1_0489_OG_M1_M8_COPII_common_ERGLA_Ypt1p_Uso1p_bug1p_Bet3p_Bet5p_Trs20p_Trs23p_Trs31p_Trs33p COPII fusion
   H2O [cytoplasm] + GTP [cytoplasm] + PAS_chr2-1_0489_OG_M1_M8_COP_coated [cytoplasm] → H+ [cytoplasm] + Phosphate [cytoplasm] + GDP [cytoplasm] + PAS_chr2-1_0489_OG_M1_M8 [Golgi]

2612. PAS_chr2-1_0489_OG_M1_M8_GNG_G4_GOG_G1_mature_Direct vacuol transit pathway_Apl6p_Aps3p_Apm3p_Apl5p_Vam3p_Clc1p_Chc1p_Arf1p_Swa2p_Vps1p
   4 H2O [cytoplasm] + 4 GTP [cytoplasm] + PAS_chr2-1_0489_OG_M1_M8_GNG_G4_GOG_G1_mature [Golgi] → 4 H+ [cytoplasm] + 4 Phosphate [cytoplasm] + 4 GDP [cytoplasm] + PAS_chr2-1_0489_folding [vacuolar membrane]

2613. INSTt2_no_1_fwd_complex_formation
   PAS_chr2-1_0489_folding [vacuolar membrane] → INSTt2_no_1_fwd_complex [cytoplasm]

2614. PAS_chr2-1_0498_Post_translation_PSTA_sec_BIP_NEFS_complex
   14 H2O [cytoplasm] + 14 ATP [cytoplasm] + PAS_chr2-1_0498_translocate_3 [cytoplasm] → 14 H+ [cytoplasm] + 14 Phosphate [cytoplasm] + 14 ADP [cytoplasm] + PAS_chr2-1_0498 [endoplasmic reticulum]

2615. PAS_chr2-1_0498_Signal peptidase
   H2O [cytoplasm] + PAS_chr2-1_0498_translocate_3 [cytoplasm] → PAS_chr2-1_0498 [endoplasmic reticulum] + PAS_chr2-1_0498_sp [endoplasmic reticulum]

2616. PAS_chr2-1_0498_export sp to cytosol
   PAS_chr2-1_0498_sp [endoplasmic reticulum] → PAS_chr2-1_0498_sp [cytoplasm]

2617. PAS chr2-1 0498 M9 ERADM sec Sbh1p Sss1p Ssh1p Cdc48p Ubx2p Ufd1p Npl4p complex
   8 Ubiquitin_for_Transfer [cytoplasm] + PAS_chr2-1_0498_M9_misf_G5 [endoplasmic reticulum] → 8 Ubiquitin [cytoplasm] + PAS_chr2-1_0498_M9_misf_G6 [cytoplasm]

2618. PAS chr2-1 0498 M9 ERAD sec Dsk2p Rad23p Png1p Uba1p complex
   PAS_chr2-1_0498_M9_misf_G6 [cytoplasm] → 2 N-Acetyl-D-glucosamine 1-phosphate [cytoplasm] + 7 D-Mannose [endoplasmic reticulum] + PAS_chr2-1_0498_misfolding [cytoplasm]

2619. PAS_chr2-1_0498_M8_COPII_common_ERGLA_Sec12p_Sar1p_Sec23p_Sec24p_Erv29p COPII formation
   PAS_chr2-1_0498_M8_COP_coated [endoplasmic reticulum] → PAS_chr2-1_0498_M8_COP_coated [cytoplasm]

2620. PAS_chr2-1_0498_M8_COPII_common_ERGLA_Ypt1p_Uso1p_bug1p_Bet3p_Bet5p_Trs20p_Trs23p_Trs31p_Trs33p COPII fusion
   H2O [cytoplasm] + GTP [cytoplasm] + PAS_chr2-1_0498_M8_COP_coated [cytoplasm] → H+ [cytoplasm] + Phosphate [cytoplasm] + GDP [cytoplasm] + PAS_chr2-1_0498_M8 [Golgi]

2621. PAS chr2-1 0498 M8 GNG G4 mature GLER COPI formation Arf1p Gea2p Rer1p Erd2p Cop1p Sec26p Sec27p Sec21p Ret2p Sec28p Ret3p
   2 H2O [cytoplasm] + 2 GTP [cytoplasm] + PAS_chr2-1_0498_M8_GNG_G4_mature [Golgi] → 2 H+ [cytoplasm] + 2 Phosphate [cytoplasm] + 2 GDP [cytoplasm] + PAS_chr2-1_0498_M8_GNG_G4_mature_COPI_G1 [cytoplasm]

2622. PAS chr2-1 0498 M8 GNG G4 mature GLER COPI uncoating and fission Rer1p Ret2p Cop1p Sec27p Sec21p Bet1p
   PAS_chr2-1_0498_M8_GNG_G4_mature_COPI_G1 [cytoplasm] → PAS_chr2-1_0498_mature [endoplasmic reticulum]

2623. PAS_chr2-1_0498_M8_GNG_G4_mature_GLER3_final demand
   PAS_chr2-1_0498_mature [endoplasmic reticulum] → PAS_chr2-1_0498_folding [endoplasmic reticulum membrane]

2624. DOLK_no_1_fwd_complex_formation
   PAS_chr2-1_0498_folding [endoplasmic reticulum membrane] → DOLK_no_1_fwd_complex [cytoplasm]

2625. Importing PAS_chr2-1_0500 into n
   PAS_chr2-1_0500_peptide [cytoplasm] → PAS_chr2-1_0500_peptide [nucleus]

2626. export PAS_chr2-1_0500 subunit from n
   PAS_chr2-1_0500_subunit [nucleus] → PAS_chr2-1_0500_subunit [cytoplasm]

2627. export PAS_chr2-1_0500 subunit from n
   PAS_chr2-1_0500_subunit [nucleus] → PAS_chr2-1_0500_subunit [cytoplasm]

2628. Importing PAS_chr2-1_0506 into n
   PAS_chr2-1_0506_peptide [cytoplasm] → PAS_chr2-1_0506_peptide [nucleus]

2629. export PAS_chr2-1_0506 subunit from n
   PAS_chr2-1_0506_subunit [nucleus] → PAS_chr2-1_0506_subunit [cytoplasm]

2630. export PAS_chr2-1_0506 subunit from n
   PAS_chr2-1_0506_subunit [nucleus] → PAS_chr2-1_0506_subunit [cytoplasm]

2631. Importing PAS_chr2-1_0512 into n
   PAS_chr2-1_0512_peptide [cytoplasm] → PAS_chr2-1_0512_peptide [nucleus]

2632. export PAS_chr2-1_0512 subunit from n
   PAS_chr2-1_0512_subunit [nucleus] → PAS_chr2-1_0512_subunit [cytoplasm]

2633. export PAS_chr2-1_0512 subunit from n
   PAS_chr2-1_0512_subunit [nucleus] → PAS_chr2-1_0512_subunit [cytoplasm]

2634. Importing PAS_chr2-1_0520 into n
   PAS_chr2-1_0520_peptide [cytoplasm] → PAS_chr2-1_0520_peptide [nucleus]

2635. export PAS_chr2-1_0520 subunit from n
   PAS_chr2-1_0520_subunit [nucleus] → PAS_chr2-1_0520_subunit [cytoplasm]

2636. export PAS_chr2-1_0520 subunit from n
   PAS_chr2-1_0520_subunit [nucleus] → PAS_chr2-1_0520_subunit [cytoplasm]

2637. Importing PAS_chr2-1_0530 into m
   PAS_chr2-1_0530_peptide [cytoplasm] → PAS_chr2-1_0530_peptide [mitochondrion]

2638. export PAS_chr2-1_0530 subunit from m
   PAS_chr2-1_0530_subunit [mitochondrion] → PAS_chr2-1_0530_subunit [cytoplasm]

2639. export PAS_chr2-1_0530 subunit from m
   PAS_chr2-1_0530_subunit [mitochondrion] → PAS_chr2-1_0530_subunit [cytoplasm]

2640. Importing PAS_chr2-1_0545 into p
   PAS_chr2-1_0545_peptide [cytoplasm] → PAS_chr2-1_0545_peptide [peroxisome]

2641. export PAS_chr2-1_0545 subunit from p
   PAS_chr2-1_0545_subunit [peroxisome] → PAS_chr2-1_0545_subunit [cytoplasm]

2642. export PAS_chr2-1_0545 subunit from p
   PAS_chr2-1_0545_subunit [peroxisome] → PAS_chr2-1_0545_subunit [cytoplasm]

2643. PAS_chr2-1_0549_Post_translation_PSTA_sec_BIP_NEFS_complex
   14 H2O [cytoplasm] + 14 ATP [cytoplasm] + PAS_chr2-1_0549_translocate_3 [cytoplasm] → 14 H+ [cytoplasm] + 14 Phosphate [cytoplasm] + 14 ADP [cytoplasm] + PAS_chr2-1_0549 [endoplasmic reticulum]

2644. PAS_chr2-1_0549_Signal peptidase
   H2O [cytoplasm] + PAS_chr2-1_0549_translocate_3 [cytoplasm] → PAS_chr2-1_0549 [endoplasmic reticulum] + PAS_chr2-1_0549_sp [endoplasmic reticulum]

2645. PAS_chr2-1_0549_export sp to cytosol
   PAS_chr2-1_0549_sp [endoplasmic reticulum] → PAS_chr2-1_0549_sp [cytoplasm]

2646. PAS chr2-1 0549 M9 ERADM sec Sbh1p Sss1p Ssh1p Cdc48p Ubx2p Ufd1p Npl4p complex
   8 Ubiquitin_for_Transfer [cytoplasm] + PAS_chr2-1_0549_M9_misf_G5 [endoplasmic reticulum] → 8 Ubiquitin [cytoplasm] + PAS_chr2-1_0549_M9_misf_G6 [cytoplasm]

2647. PAS chr2-1 0549 M9 ERAD sec Dsk2p Rad23p Png1p Uba1p complex
   PAS_chr2-1_0549_M9_misf_G6 [cytoplasm] → 2 N-Acetyl-D-glucosamine 1-phosphate [cytoplasm] + 7 D-Mannose [endoplasmic reticulum] + PAS_chr2-1_0549_misfolding [cytoplasm]

2648. PAS_chr2-1_0549_M8_COPII_common_ERGLA_Sec12p_Sar1p_Sec23p_Sec24p_Erv29p COPII formation
   PAS_chr2-1_0549_M8_COP_coated [endoplasmic reticulum] → PAS_chr2-1_0549_M8_COP_coated [cytoplasm]

2649. PAS_chr2-1_0549_M8_COPII_common_ERGLA_Ypt1p_Uso1p_bug1p_Bet3p_Bet5p_Trs20p_Trs23p_Trs31p_Trs33p COPII fusion
   H2O [cytoplasm] + GTP [cytoplasm] + PAS_chr2-1_0549_M8_COP_coated [cytoplasm] → H+ [cytoplasm] + Phosphate [cytoplasm] + GDP [cytoplasm] + PAS_chr2-1_0549_M8 [Golgi]

2650. PAS chr2-1 0549 M8 GNG G4 mature GLER COPI formation Arf1p Gea2p Rer1p Erd2p Cop1p Sec26p Sec27p Sec21p Ret2p Sec28p Ret3p
   2 H2O [cytoplasm] + 2 GTP [cytoplasm] + PAS_chr2-1_0549_M8_GNG_G4_mature [Golgi] → 2 H+ [cytoplasm] + 2 Phosphate [cytoplasm] + 2 GDP [cytoplasm] + PAS_chr2-1_0549_M8_GNG_G4_mature_COPI_G1 [cytoplasm]

2651. PAS chr2-1 0549 M8 GNG G4 mature GLER COPI uncoating and fission Rer1p Ret2p Cop1p Sec27p Sec21p Bet1p
   PAS_chr2-1_0549_M8_GNG_G4_mature_COPI_G1 [cytoplasm] → PAS_chr2-1_0549_mature [endoplasmic reticulum]

2652. PAS_chr2-1_0549_M8_GNG_G4_mature_GLER3_final demand
   PAS_chr2-1_0549_mature [endoplasmic reticulum] → PAS_chr2-1_0549_folding [endoplasmic reticulum membrane]

2653. BMTer_no_11_fwd_complex_formation
   PAS_chr2-1_0549_folding [endoplasmic reticulum membrane] → BMTer_no_11_fwd_complex [cytoplasm]

2654. DOLPGT1_no_1_fwd_complex_formation
   PAS_chr2-1_0549_folding [endoplasmic reticulum membrane] → DOLPGT1_no_1_fwd_complex [cytoplasm]

2655. GPIMTer_no_10_fwd_complex_formation
   PAS_chr2-1_0549_folding [endoplasmic reticulum membrane] → GPIMTer_no_10_fwd_complex [cytoplasm]

2656. H5MTer_no_10_fwd_complex_formation
   PAS_chr2-1_0549_folding [endoplasmic reticulum membrane] → H5MTer_no_10_fwd_complex [cytoplasm]

2657. H6MTer_no_11_fwd_complex_formation
   PAS_chr2-1_0549_folding [endoplasmic reticulum membrane] → H6MTer_no_11_fwd_complex [cytoplasm]

2658. H6MTer_no_11_rvs_complex_formation
   PAS_chr2-1_0549_folding [endoplasmic reticulum membrane] → H6MTer_no_11_rvs_complex [cytoplasm]

2659. Importing PAS_chr2-1_0554 into n
   PAS_chr2-1_0554_peptide [cytoplasm] → PAS_chr2-1_0554_peptide [nucleus]

2660. export PAS_chr2-1_0554 subunit from n
   PAS_chr2-1_0554_subunit [nucleus] → PAS_chr2-1_0554_subunit [cytoplasm]

2661. export PAS_chr2-1_0554 subunit from n
   PAS_chr2-1_0554_subunit [nucleus] → PAS_chr2-1_0554_subunit [cytoplasm]

2662. PAS_chr2-1_0580 Signal peptidase
   H2O [cytoplasm] + PAS_chr2-1_0580_translocate_3 [cytoplasm] → PAS_chr2-1_0580 [endoplasmic reticulum] + PAS_chr2-1_0580_sp [endoplasmic reticulum]

2663. PAS_chr2-1_0580_export sp to cytosol
   PAS_chr2-1_0580_sp [endoplasmic reticulum] → PAS_chr2-1_0580_sp [cytoplasm]

2664. PAS_chr2-1_0580_M9_Survaliancecplx formation of misfoled protein_Yos9p_Hrd1p_Hrd3p
   8 Ubiquitin_for_Transfer [cytoplasm] + PAS_chr2-1_0580_M9_misf_G5 [endoplasmic reticulum] → 8 Ubiquitin [cytoplasm] + PAS_chr2-1_0580_M9_misf_G6 [cytoplasm]

2665. PAS chr2-1 0580 M9 ERAD sec Dsk2p Rad23p Png1p Uba1p complex
   PAS_chr2-1_0580_M9_misf_G6 [cytoplasm] → 4 N-Acetyl-D-glucosamine 1-phosphate [cytoplasm] + 14 D-Mannose [endoplasmic reticulum] + PAS_chr2-1_0580_misfolding [cytoplasm]

2666. PAS_chr2-1_0580_M8_COPII_common_ERGLA_Sec12p_Sar1p_Sec23p_Sec24p_Erv29p COPII formation
   PAS_chr2-1_0580_M8_COP_coated [endoplasmic reticulum] → PAS_chr2-1_0580_M8_COP_coated [cytoplasm]

2667. PAS_chr2-1_0580_M8_COPII_common_ERGLA_Ypt1p_Uso1p_Bet3p_Bet5p_Trs20p_Trs23p_Trs31p_Trs33p COPII fusion
   H2O [cytoplasm] + GTP [cytoplasm] + PAS_chr2-1_0580_M8_COP_coated [cytoplasm] → H+ [cytoplasm] + Phosphate [cytoplasm] + GDP [cytoplasm] + PAS_chr2-1_0580_M8 [Golgi]

2668. PAS chr2-1 0580 M8 GNG G4 mature GLER COPI formation Arf1p Gea2p Rer1p Erd2p Cop1p Sec26p Sec27p Sec21p Ret2p Sec28p Ret3p
   2 H2O [cytoplasm] + 2 GTP [cytoplasm] + PAS_chr2-1_0580_M8_GNG_G4_mature [Golgi] → 2 H+ [cytoplasm] + 2 Phosphate [cytoplasm] + 2 GDP [cytoplasm] + PAS_chr2-1_0580_M8_GNG_G4_mature_COPI_G1 [cytoplasm]

2669. PAS chr2-1 0580 M8 GNG G4 mature GLER COPI uncoating and fission Rer1p Ret2p Cop1p Sec27p Sec21p Bet1p
   PAS_chr2-1_0580_M8_GNG_G4_mature_COPI_G1 [cytoplasm] → PAS_chr2-1_0580_mature [endoplasmic reticulum]

2670. Importing PAS_chr2-1_0649 into vm
   PAS_chr2-1_0649_peptide [cytoplasm] → PAS_chr2-1_0649_peptide [vacuolar membrane]

2671. export PAS_chr2-1_0649 subunit from vm
   PAS_chr2-1_0649_subunit [vacuolar membrane] → PAS_chr2-1_0649_subunit [cytoplasm]

2672. export PAS_chr2-1_0649 subunit from vm
   PAS_chr2-1_0649_subunit [vacuolar membrane] → PAS_chr2-1_0649_subunit [cytoplasm]

2673. PAS_chr2-1_0659_Post_translation_PSTA_sec_BIP_NEFS_complex
   14 H2O [cytoplasm] + 14 ATP [cytoplasm] + PAS_chr2-1_0659_translocate_3 [cytoplasm] → 14 H+ [cytoplasm] + 14 Phosphate [cytoplasm] + 14 ADP [cytoplasm] + PAS_chr2-1_0659 [endoplasmic reticulum]

2674. PAS_chr2-1_0659_Signal peptidase
   H2O [cytoplasm] + PAS_chr2-1_0659_translocate_3 [cytoplasm] → PAS_chr2-1_0659 [endoplasmic reticulum] + PAS_chr2-1_0659_sp [endoplasmic reticulum]

2675. PAS_chr2-1_0659_export sp to cytosol
   PAS_chr2-1_0659_sp [endoplasmic reticulum] → PAS_chr2-1_0659_sp [cytoplasm]

2676. PAS chr2-1 0659 M9 ERADM sec Sbh1p Sss1p Ssh1p Cdc48p Ubx2p Ufd1p Npl4p complex
   8 Ubiquitin_for_Transfer [cytoplasm] + PAS_chr2-1_0659_M9_misf_G5 [endoplasmic reticulum] → 8 Ubiquitin [cytoplasm] + PAS_chr2-1_0659_M9_misf_G6 [cytoplasm]

2677. PAS chr2-1 0659 M9 ERAD sec Dsk2p Rad23p Png1p Uba1p complex
   PAS_chr2-1_0659_M9_misf_G6 [cytoplasm] → 2 N-Acetyl-D-glucosamine 1-phosphate [cytoplasm] + 7 D-Mannose [endoplasmic reticulum] + PAS_chr2-1_0659_misfolding [cytoplasm]

2678. PAS_chr2-1_0659_M8_COPII_common_ERGLA_Sec12p_Sar1p_Sec23p_Sec24p_Erv29p COPII formation
   PAS_chr2-1_0659_M8_COP_coated [endoplasmic reticulum] → PAS_chr2-1_0659_M8_COP_coated [cytoplasm]

2679. PAS_chr2-1_0659_M8_COPII_common_ERGLA_Ypt1p_Uso1p_bug1p_Bet3p_Bet5p_Trs20p_Trs23p_Trs31p_Trs33p COPII fusion
   H2O [cytoplasm] + GTP [cytoplasm] + PAS_chr2-1_0659_M8_COP_coated [cytoplasm] → H+ [cytoplasm] + Phosphate [cytoplasm] + GDP [cytoplasm] + PAS_chr2-1_0659_M8 [Golgi]

2680. PAS chr2-1 0659 M8 GNG G4 mature GLER COPI formation Arf1p Gea2p Rer1p Erd2p Cop1p Sec26p Sec27p Sec21p Ret2p Sec28p Ret3p
   2 H2O [cytoplasm] + 2 GTP [cytoplasm] + PAS_chr2-1_0659_M8_GNG_G4_mature [Golgi] → 2 H+ [cytoplasm] + 2 Phosphate [cytoplasm] + 2 GDP [cytoplasm] + PAS_chr2-1_0659_M8_GNG_G4_mature_COPI_G1 [cytoplasm]

2681. PAS chr2-1 0659 M8 GNG G4 mature GLER COPI uncoating and fission Rer1p Ret2p Cop1p Sec27p Sec21p Bet1p
   PAS_chr2-1_0659_M8_GNG_G4_mature_COPI_G1 [cytoplasm] → PAS_chr2-1_0659_mature [endoplasmic reticulum]

2682. PAS_chr2-1_0659_M8_GNG_G4_mature_GLER3_final demand
   PAS_chr2-1_0659_mature [endoplasmic reticulum] → PAS_chr2-1_0659_folding [endoplasmic reticulum membrane]

2683. GLYt2r_no_5_fwd_complex_formation
   PAS_chr2-1_0659_folding [endoplasmic reticulum membrane] → GLYt2r_no_5_fwd_complex [cytoplasm]

2684. GLYt2r_no_5_rvs_complex_formation
   PAS_chr2-1_0659_folding [endoplasmic reticulum membrane] → GLYt2r_no_5_rvs_complex [cytoplasm]

2685. PROt2r_no_3_fwd_complex_formation
   PAS_chr2-1_0659_folding [endoplasmic reticulum membrane] → PROt2r_no_3_fwd_complex [cytoplasm]

2686. PROt2r_no_3_rvs_complex_formation
   PAS_chr2-1_0659_folding [endoplasmic reticulum membrane] → PROt2r_no_3_rvs_complex [cytoplasm]

2687. PAS_chr2-1_0661_Post_translation_PSTA_sec_BIP_NEFS_complex
   47 H2O [cytoplasm] + 47 ATP [cytoplasm] + PAS_chr2-1_0661_translocate_3 [cytoplasm] → 47 H+ [cytoplasm] + 47 Phosphate [cytoplasm] + 47 ADP [cytoplasm] + PAS_chr2-1_0661 [endoplasmic reticulum]

2688. PAS_chr2-1_0661_Signal peptidase
   H2O [cytoplasm] + PAS_chr2-1_0661_translocate_3 [cytoplasm] → PAS_chr2-1_0661 [endoplasmic reticulum] + PAS_chr2-1_0661_sp [endoplasmic reticulum]

2689. PAS_chr2-1_0661_export sp to cytosol
   PAS_chr2-1_0661_sp [endoplasmic reticulum] → PAS_chr2-1_0661_sp [cytoplasm]

2690. PAS_chr2-1_0661_ERADM_sec_Sbh1p_Sss1p_Ssh1p_Cdc48p_Ubx2p_Ufd1p_Npl4p_complex
   8 Ubiquitin_for_Transfer [cytoplasm] + PAS_chr2-1_0661_misf_G5 [endoplasmic reticulum] → 8 Ubiquitin [cytoplasm] + PAS_chr2-1_0661_misf_G6 [cytoplasm]

2691. PAS_chr2-1_0661_COPII_common_ERGLA_Sec12p_Sar1p_Sec23p_Sec24p_Erv29p COPII formation
   PAS_chr2-1_0661_COP_coated [endoplasmic reticulum] → PAS_chr2-1_0661_COP_coated [cytoplasm]

2692. PAS_chr2-1_0661_COPII_common_ERGLA_Ypt1p_Uso1p_bug1p_Bet3p_Bet5p_Trs20p_Trs23p_Trs31p_Trs33p COPII fusion
   H2O [cytoplasm] + GTP [cytoplasm] + PAS_chr2-1_0661_COP_coated [cytoplasm] → H+ [cytoplasm] + Phosphate [cytoplasm] + GDP [cytoplasm] + PAS_chr2-1_0661 [Golgi]

2693. PAS chr2-1 0661 mature GLER COPI formation Arf1p Gea2p Rer1p Erd2p Cop1p Sec26p Sec27p Sec21p Ret2p Sec28p Ret3p
   2 H2O [cytoplasm] + 2 GTP [cytoplasm] + PAS_chr2-1_0661_mature [Golgi] → 2 H+ [cytoplasm] + 2 Phosphate [cytoplasm] + 2 GDP [cytoplasm] + PAS_chr2-1_0661_mature_COPI_G1 [cytoplasm]

2694. PAS chr2-1 0661 mature GLER COPI uncoating and fission Rer1p Ret2p Cop1p Sec27p Sec21p Bet1p
   PAS_chr2-1_0661_mature_COPI_G1 [cytoplasm] → PAS_chr2-1_0661_mature [endoplasmic reticulum]

2695. PAS_chr2-1_0661_mature_GLER3_final demand
   PAS_chr2-1_0661_mature [endoplasmic reticulum] → PAS_chr2-1_0661_folding [endoplasmic reticulum membrane]

2696. 13GS_no_4_fwd_complex_formation
   PAS_chr3_0602_folding [endoplasmic reticulum membrane] + PAS_chr2-1_0661_folding [endoplasmic reticulum membrane] → 13GS_no_4_fwd_complex [cytoplasm]

2697. Importing PAS_chr2-1_0668 into vm
   PAS_chr2-1_0668_peptide [cytoplasm] → PAS_chr2-1_0668_peptide [vacuolar membrane]

2698. export PAS_chr2-1_0668 subunit from vm
   PAS_chr2-1_0668_subunit [vacuolar membrane] → PAS_chr2-1_0668_subunit [cytoplasm]

2699. export PAS_chr2-1_0668 subunit from vm
   PAS_chr2-1_0668_subunit [vacuolar membrane] → PAS_chr2-1_0668_subunit [cytoplasm]

2700. Importing PAS_chr2-1_0673 into m
   PAS_chr2-1_0673_peptide [cytoplasm] → PAS_chr2-1_0673_peptide [mitochondrion]

2701. export PAS_chr2-1_0673 subunit from m
   PAS_chr2-1_0673_subunit [mitochondrion] → PAS_chr2-1_0673_subunit [cytoplasm]

2702. export PAS_chr2-1_0673 subunit from m
   PAS_chr2-1_0673_subunit [mitochondrion] → PAS_chr2-1_0673_subunit [cytoplasm]

2703. PAS_chr2-1_0687_Post_translation_PSTA_sec_BIP_NEFS_complex
   4 H2O [cytoplasm] + 4 ATP [cytoplasm] + PAS_chr2-1_0687_translocate_3 [cytoplasm] → 4 H+ [cytoplasm] + 4 Phosphate [cytoplasm] + 4 ADP [cytoplasm] + PAS_chr2-1_0687 [endoplasmic reticulum]

2704. PAS_chr2-1_0687_Signal peptidase
   H2O [cytoplasm] + PAS_chr2-1_0687_translocate_3 [cytoplasm] → PAS_chr2-1_0687 [endoplasmic reticulum] + PAS_chr2-1_0687_sp [endoplasmic reticulum]

2705. PAS_chr2-1_0687_export sp to cytosol
   PAS_chr2-1_0687_sp [endoplasmic reticulum] → PAS_chr2-1_0687_sp [cytoplasm]

2706. PAS_chr2-1_0687_M9_Survaliancecplx formation of misfoled protein_Yos9p_Hrd1p_Hrd3p
   8 Ubiquitin_for_Transfer [cytoplasm] + PAS_chr2-1_0687_M9_misf_G5 [endoplasmic reticulum] → 8 Ubiquitin [cytoplasm] + PAS_chr2-1_0687_M9_misf_G6 [cytoplasm]

2707. PAS chr2-1 0687 M9 ERAD sec Dsk2p Rad23p Png1p Uba1p complex
   PAS_chr2-1_0687_M9_misf_G6 [cytoplasm] → 2 N-Acetyl-D-glucosamine 1-phosphate [cytoplasm] + 7 D-Mannose [endoplasmic reticulum] + PAS_chr2-1_0687_misfolding [cytoplasm]

2708. PAS_chr2-1_0687_M8_COPII_common_ERGLA_Sec12p_Sar1p_Sec23p_Sec24p_Erv29p COPII formation
   PAS_chr2-1_0687_M8_COP_coated [endoplasmic reticulum] → PAS_chr2-1_0687_M8_COP_coated [cytoplasm]

2709. PAS_chr2-1_0687_M8_COPII_common_ERGLA_Ypt1p_Uso1p_bug1p_Bet3p_Bet5p_Trs20p_Trs23p_Trs31p_Trs33p COPII fusion
   H2O [cytoplasm] + GTP [cytoplasm] + PAS_chr2-1_0687_M8_COP_coated [cytoplasm] → H+ [cytoplasm] + Phosphate [cytoplasm] + GDP [cytoplasm] + PAS_chr2-1_0687_M8 [Golgi]

2710. PAS chr2-1 0687 M8 GNG G4 mature LDSV Arf1p Sec3p Sec5p Sec6p Sec8p Sec10p Sec15p Exo70p Exo84p Sec4p Chc1p Clc1p
   H2O [cytoplasm] + GTP [cytoplasm] + PAS_chr2-1_0687_M8_GNG_G4_mature [Golgi] → H+ [cytoplasm] + Phosphate [cytoplasm] + GDP [cytoplasm] + PAS_chr2-1_0687_folding [cell envelope]

2711. PAS_chr2-1_0692_Post_translation_PSTA_sec_BIP_NEFS_complex
   8 H2O [cytoplasm] + 8 ATP [cytoplasm] + PAS_chr2-1_0692_translocate_3 [cytoplasm] → 8 H+ [cytoplasm] + 8 Phosphate [cytoplasm] + 8 ADP [cytoplasm] + PAS_chr2-1_0692 [endoplasmic reticulum]

2712. PAS_chr2-1_0692_Signal peptidase
   H2O [cytoplasm] + PAS_chr2-1_0692_translocate_3 [cytoplasm] → PAS_chr2-1_0692 [endoplasmic reticulum] + PAS_chr2-1_0692_sp [endoplasmic reticulum]

2713. PAS_chr2-1_0692_export sp to cytosol
   PAS_chr2-1_0692_sp [endoplasmic reticulum] → PAS_chr2-1_0692_sp [cytoplasm]

2714. PAS chr2-1 0692 M9 ERADM sec Sbh1p Sss1p Ssh1p Cdc48p Ubx2p Ufd1p Npl4p complex
   8 Ubiquitin_for_Transfer [cytoplasm] + PAS_chr2-1_0692_M9_misf_G5 [endoplasmic reticulum] → 8 Ubiquitin [cytoplasm] + PAS_chr2-1_0692_M9_misf_G6 [cytoplasm]

2715. PAS chr2-1 0692 M9 ERAD sec Dsk2p Rad23p Png1p Uba1p complex
   PAS_chr2-1_0692_M9_misf_G6 [cytoplasm] → 2 N-Acetyl-D-glucosamine 1-phosphate [cytoplasm] + 7 D-Mannose [endoplasmic reticulum] + PAS_chr2-1_0692_misfolding [cytoplasm]

2716. PAS_chr2-1_0692_M8_COPII_common_ERGLA_Sec12p_Sar1p_Sec23p_Sec24p_Erv29p COPII formation
   PAS_chr2-1_0692_M8_COP_coated [endoplasmic reticulum] → PAS_chr2-1_0692_M8_COP_coated [cytoplasm]

2717. PAS_chr2-1_0692_M8_COPII_common_ERGLA_Ypt1p_Uso1p_bug1p_Bet3p_Bet5p_Trs20p_Trs23p_Trs31p_Trs33p COPII fusion
   H2O [cytoplasm] + GTP [cytoplasm] + PAS_chr2-1_0692_M8_COP_coated [cytoplasm] → H+ [cytoplasm] + Phosphate [cytoplasm] + GDP [cytoplasm] + PAS_chr2-1_0692_M8 [Golgi]

2718. PAS chr2-1 0692 M8 GNG G4 mature GLER COPI formation Arf1p Gea2p Rer1p Erd2p Cop1p Sec26p Sec27p Sec21p Ret2p Sec28p Ret3p
   2 H2O [cytoplasm] + 2 GTP [cytoplasm] + PAS_chr2-1_0692_M8_GNG_G4_mature [Golgi] → 2 H+ [cytoplasm] + 2 Phosphate [cytoplasm] + 2 GDP [cytoplasm] + PAS_chr2-1_0692_M8_GNG_G4_mature_COPI_G1 [cytoplasm]

2719. PAS chr2-1 0692 M8 GNG G4 mature GLER COPI uncoating and fission Rer1p Ret2p Cop1p Sec27p Sec21p Bet1p
   PAS_chr2-1_0692_M8_GNG_G4_mature_COPI_G1 [cytoplasm] → PAS_chr2-1_0692_mature [endoplasmic reticulum]

2720. PAS_chr2-1_0692_M8_GNG_G4_mature_GLER3_final demand
   PAS_chr2-1_0692_mature [endoplasmic reticulum] → PAS_chr2-1_0692_folding [endoplasmic reticulum membrane]

2721. UDPGALt2g_no_1_fwd_complex_formation
   PAS_chr2-1_0692_folding [endoplasmic reticulum membrane] → UDPGALt2g_no_1_fwd_complex [cytoplasm]

2722. Importing PAS_chr2-1_0694 into n
   PAS_chr2-1_0694_peptide [cytoplasm] → PAS_chr2-1_0694_peptide [nucleus]

2723. export PAS_chr2-1_0694 subunit from n
   PAS_chr2-1_0694_subunit [nucleus] → PAS_chr2-1_0694_subunit [cytoplasm]

2724. export PAS_chr2-1_0694 subunit from n
   PAS_chr2-1_0694_subunit [nucleus] → PAS_chr2-1_0694_subunit [cytoplasm]

2725. PAS_chr2-1_0695_Post_translation_PSTA_sec_BIP_NEFS_complex
   6 H2O [cytoplasm] + 6 ATP [cytoplasm] + PAS_chr2-1_0695_translocate_3 [cytoplasm] → 6 H+ [cytoplasm] + 6 Phosphate [cytoplasm] + 6 ADP [cytoplasm] + PAS_chr2-1_0695 [endoplasmic reticulum]

2726. PAS_chr2-1_0695_Signal peptidase
   H2O [cytoplasm] + PAS_chr2-1_0695_translocate_3 [cytoplasm] → PAS_chr2-1_0695 [endoplasmic reticulum] + PAS_chr2-1_0695_sp [endoplasmic reticulum]

2727. PAS_chr2-1_0695_export sp to cytosol
   PAS_chr2-1_0695_sp [endoplasmic reticulum] → PAS_chr2-1_0695_sp [cytoplasm]

2728. PAS chr2-1 0695 M9 ERADM sec Sbh1p Sss1p Ssh1p Cdc48p Ubx2p Ufd1p Npl4p complex
   8 Ubiquitin_for_Transfer [cytoplasm] + PAS_chr2-1_0695_M9_misf_G5 [endoplasmic reticulum] → 8 Ubiquitin [cytoplasm] + PAS_chr2-1_0695_M9_misf_G6 [cytoplasm]

2729. PAS chr2-1 0695 M9 ERAD sec Dsk2p Rad23p Png1p Uba1p complex
   PAS_chr2-1_0695_M9_misf_G6 [cytoplasm] → 4 N-Acetyl-D-glucosamine 1-phosphate [cytoplasm] + 14 D-Mannose [endoplasmic reticulum] + PAS_chr2-1_0695_misfolding [cytoplasm]

2730. PAS_chr2-1_0695_M8_COPII_common_ERGLA_Sec12p_Sar1p_Sec23p_Sec24p_Erv29p COPII formation
   PAS_chr2-1_0695_M8_COP_coated [endoplasmic reticulum] → PAS_chr2-1_0695_M8_COP_coated [cytoplasm]

2731. PAS_chr2-1_0695_M8_COPII_common_ERGLA_Ypt1p_Uso1p_bug1p_Bet3p_Bet5p_Trs20p_Trs23p_Trs31p_Trs33p COPII fusion
   H2O [cytoplasm] + GTP [cytoplasm] + PAS_chr2-1_0695_M8_COP_coated [cytoplasm] → H+ [cytoplasm] + Phosphate [cytoplasm] + GDP [cytoplasm] + PAS_chr2-1_0695_M8 [Golgi]

2732. PAS chr2-1 0695 M8 GNG G4 mature GLER COPI formation Arf1p Gea2p Rer1p Erd2p Cop1p Sec26p Sec27p Sec21p Ret2p Sec28p Ret3p
   2 H2O [cytoplasm] + 2 GTP [cytoplasm] + PAS_chr2-1_0695_M8_GNG_G4_mature [Golgi] → 2 H+ [cytoplasm] + 2 Phosphate [cytoplasm] + 2 GDP [cytoplasm] + PAS_chr2-1_0695_M8_GNG_G4_mature_COPI_G1 [cytoplasm]

2733. PAS chr2-1 0695 M8 GNG G4 mature GLER COPI uncoating and fission Rer1p Ret2p Cop1p Sec27p Sec21p Bet1p
   PAS_chr2-1_0695_M8_GNG_G4_mature_COPI_G1 [cytoplasm] → PAS_chr2-1_0695_mature [endoplasmic reticulum]

2734. PAS_chr2-1_0695_M8_GNG_G4_mature_GLER3_final demand
   PAS_chr2-1_0695_mature [endoplasmic reticulum] → PAS_chr2-1_0695_folding [endoplasmic reticulum membrane]

2735. PINOS_PP_no_1_fwd_complex_formation
   PAS_chr2-1_0695_folding [endoplasmic reticulum membrane] → PINOS_PP_no_1_fwd_complex [cytoplasm]

2736. Importing PAS_chr2-1_0697 into n
   PAS_chr2-1_0697_peptide [cytoplasm] → PAS_chr2-1_0697_peptide [nucleus]

2737. export PAS_chr2-1_0697 subunit from n
   PAS_chr2-1_0697_subunit [nucleus] → PAS_chr2-1_0697_subunit [cytoplasm]

2738. export PAS_chr2-1_0697 subunit from n
   PAS_chr2-1_0697_subunit [nucleus] → PAS_chr2-1_0697_subunit [cytoplasm]

2739. Importing PAS_chr2-1_0698 into m
   PAS_chr2-1_0698_peptide [cytoplasm] → PAS_chr2-1_0698_peptide [mitochondrion]

2740. export PAS_chr2-1_0698 subunit from m
   PAS_chr2-1_0698_subunit [mitochondrion] → PAS_chr2-1_0698_subunit [cytoplasm]

2741. export PAS_chr2-1_0698 subunit from m
   PAS_chr2-1_0698_subunit [mitochondrion] → PAS_chr2-1_0698_subunit [cytoplasm]

2742. Importing PAS_chr2-1_0716 into m
   PAS_chr2-1_0716_peptide [cytoplasm] → PAS_chr2-1_0716_peptide [mitochondrion]

2743. export PAS_chr2-1_0716 subunit from m
   PAS_chr2-1_0716_subunit [mitochondrion] → PAS_chr2-1_0716_subunit [cytoplasm]

2744. export PAS_chr2-1_0716 subunit from m
   PAS_chr2-1_0716_subunit [mitochondrion] → PAS_chr2-1_0716_subunit [cytoplasm]

2745. PAS_chr2-1_0727_Post_translation_PSTA_sec_BIP_NEFS_complex
   12 H2O [cytoplasm] + 12 ATP [cytoplasm] + PAS_chr2-1_0727_translocate_3 [cytoplasm] → 12 H+ [cytoplasm] + 12 Phosphate [cytoplasm] + 12 ADP [cytoplasm] + PAS_chr2-1_0727 [endoplasmic reticulum]

2746. PAS_chr2-1_0727_Signal peptidase
   H2O [cytoplasm] + PAS_chr2-1_0727_translocate_3 [cytoplasm] → PAS_chr2-1_0727 [endoplasmic reticulum] + PAS_chr2-1_0727_sp [endoplasmic reticulum]

2747. PAS_chr2-1_0727_export sp to cytosol
   PAS_chr2-1_0727_sp [endoplasmic reticulum] → PAS_chr2-1_0727_sp [cytoplasm]

2748. PAS chr2-1 0727 M9 ERADM sec Sbh1p Sss1p Ssh1p Cdc48p Ubx2p Ufd1p Npl4p complex
   8 Ubiquitin_for_Transfer [cytoplasm] + PAS_chr2-1_0727_M9_misf_G5 [endoplasmic reticulum] → 8 Ubiquitin [cytoplasm] + PAS_chr2-1_0727_M9_misf_G6 [cytoplasm]

2749. PAS chr2-1 0727 M9 ERAD sec Dsk2p Rad23p Png1p Uba1p complex
   PAS_chr2-1_0727_M9_misf_G6 [cytoplasm] → 6 N-Acetyl-D-glucosamine 1-phosphate [cytoplasm] + 21 D-Mannose [endoplasmic reticulum] + PAS_chr2-1_0727_misfolding [cytoplasm]

2750. PAS_chr2-1_0727_M8_COPII_common_ERGLA_Sec12p_Sar1p_Sec23p_Sec24p_Erv29p COPII formation
   PAS_chr2-1_0727_M8_COP_coated [endoplasmic reticulum] → PAS_chr2-1_0727_M8_COP_coated [cytoplasm]

2751. PAS_chr2-1_0727_M8_COPII_common_ERGLA_Ypt1p_Uso1p_bug1p_Bet3p_Bet5p_Trs20p_Trs23p_Trs31p_Trs33p COPII fusion
   H2O [cytoplasm] + GTP [cytoplasm] + PAS_chr2-1_0727_M8_COP_coated [cytoplasm] → H+ [cytoplasm] + Phosphate [cytoplasm] + GDP [cytoplasm] + PAS_chr2-1_0727_M8 [Golgi]

2752. PAS chr2-1 0727 M8 GNG G4 mature GLER COPI formation Arf1p Gea2p Rer1p Erd2p Cop1p Sec26p Sec27p Sec21p Ret2p Sec28p Ret3p
   2 H2O [cytoplasm] + 2 GTP [cytoplasm] + PAS_chr2-1_0727_M8_GNG_G4_mature [Golgi] → 2 H+ [cytoplasm] + 2 Phosphate [cytoplasm] + 2 GDP [cytoplasm] + PAS_chr2-1_0727_M8_GNG_G4_mature_COPI_G1 [cytoplasm]

2753. PAS chr2-1 0727 M8 GNG G4 mature GLER COPI uncoating and fission Rer1p Ret2p Cop1p Sec27p Sec21p Bet1p
   PAS_chr2-1_0727_M8_GNG_G4_mature_COPI_G1 [cytoplasm] → PAS_chr2-1_0727_mature [endoplasmic reticulum]

2754. PAS_chr2-1_0727_M8_GNG_G4_mature_GLER3_final demand
   PAS_chr2-1_0727_mature [endoplasmic reticulum] → PAS_chr2-1_0727_folding [endoplasmic reticulum membrane]

2755. GLCNACPT_no_1_fwd_complex_formation
   PAS_chr2-1_0727_folding [endoplasmic reticulum membrane] → GLCNACPT_no_1_fwd_complex [cytoplasm]

2756. PAS_chr2-1_0739_Post_translation_PSTA_sec_BIP_NEFS_complex
   26 H2O [cytoplasm] + 26 ATP [cytoplasm] + PAS_chr2-1_0739_translocate_3 [cytoplasm] → 26 H+ [cytoplasm] + 26 Phosphate [cytoplasm] + 26 ADP [cytoplasm] + PAS_chr2-1_0739 [endoplasmic reticulum]

2757. PAS_chr2-1_0739_Signal peptidase
   H2O [cytoplasm] + PAS_chr2-1_0739_translocate_3 [cytoplasm] → PAS_chr2-1_0739 [endoplasmic reticulum] + PAS_chr2-1_0739_sp [endoplasmic reticulum]

2758. PAS_chr2-1_0739_export sp to cytosol
   PAS_chr2-1_0739_sp [endoplasmic reticulum] → PAS_chr2-1_0739_sp [cytoplasm]

2759. PAS_chr2-1_0739_M9_Survaliancecplx formation of misfoled protein_Yos9p_Hrd1p_Hrd3p
   8 Ubiquitin_for_Transfer [cytoplasm] + PAS_chr2-1_0739_M9_misf_G5 [endoplasmic reticulum] → 8 Ubiquitin [cytoplasm] + PAS_chr2-1_0739_M9_misf_G6 [cytoplasm]

2760. PAS chr2-1 0739 M9 ERAD sec Dsk2p Rad23p Png1p Uba1p complex
   PAS_chr2-1_0739_M9_misf_G6 [cytoplasm] → 8 N-Acetyl-D-glucosamine 1-phosphate [cytoplasm] + 28 D-Mannose [endoplasmic reticulum] + PAS_chr2-1_0739_misfolding [cytoplasm]

2761. PAS_chr2-1_0739_M8_COPII_common_ERGLA_Sec12p_Sar1p_Sec23p_Sec24p_Erv29p COPII formation
   PAS_chr2-1_0739_M8_COP_coated [endoplasmic reticulum] → PAS_chr2-1_0739_M8_COP_coated [cytoplasm]

Subsystem: Transport